Glycine, serine and threonine metabolism in an organism or community that the file does not name
Subsystem of bin_19 (hariszaf/microbetag), a genome-scale metabolic model of an organism or community that the file does not name. It holds 5 reactions and 5 genes.
The model file names no subsystems; reactions are grouped by the subsystem or pathway that their identifiers have in BiGG, VMH, KEGG or MetaCyc, so a group may be only a fragment of its pathway.

1. ALAS
   Glycine + H+ + Succinyl-CoA <=> 5-Amino-4-oxopentanoate + CO2 + CoA  (cytosol)

2. CHOLD3
   Choline + NADP+ => Betaine aldehyde + H+ + NADPH  (cytosol)
   Genes: bin_19_peg_3261

3. Betaine-aldehyde dehydrogenase, EC 1.2.1.8
   Betaine aldehyde + H2O + NAD+ => Glycine betaine + 2 H+ + NADH  (cytosol)
   Rhea 15305, 15306; KEGG R02565; MetaNetX MNXR96237

4. Glycine-cleavage complex, EC 1.4.4.2
   Glycine + H+ + Lipoylprotein S2X => S Aminomethyldihydrolipoylprotein CH6NS2X + CO2  (cytosol)
   Genes: bin_19_peg_1857 or (bin_19_peg_1857 and bin_19_peg_1858) or (bin_19_peg_1857 and bin_19_peg_1858 and bin_19_peg_652)
   KEGG R03425; MetaNetX MNXR100067

5. 2-Oxobutanoate dehydrogenase, cytosolic
   2-Oxobutanoate + CoA + NAD+ => CO2 + NADH + Propanoyl-CoA  (cytosol)
   Genes: bin_19_peg_489
   Rhea 33223, 33224; MetaNetX MNXR102133